Valine  Leucine and Isoleucine Metabolism in Escherichia coli str. K-12 substr. MG1655
Subsystem of iAF1260 (vmspereira/MEWpy), a genome-scale metabolic model of Escherichia coli str. K-12 substr. MG1655. It holds 15 reactions and 16 genes.

1. ketol acid reductoisomerase 2 3 dihydroxy 3 methylbutanoate, EC 1.1.1.86
   NADP+ + R 2 3 Dihydroxy 3 methylbutanoate ⇌ S 2 Acetolactate + H + Nicotinamide adenine dinucleotide phosphate reduced  (cytosol)
   Genes: ilvC

2. 3 isopropylmalate dehydrogenase, EC 1.1.1.85
   NAD+ + 3 Carboxy 2 hydroxy 4 methylpentanoate → 3 Carboxy 4 methyl 2 oxopentanoate + H + Nicotinamide adenine dinucleotide reduced  (cytosol)
   Genes: leuB

3. 2 Oxo 4 methyl 3 carboxypentanoate decarboxylation, EC 1.1.1.85
   3 Carboxy 4 methyl 2 oxopentanoate + H → 4 Methyl 2 oxopentanoate + CO2  (cytosol)
   Genes: leuB

4. leucine transaminase irreversible, EC 2.6.1.42
   L Glutamate + 4 Methyl 2 oxopentanoate → L Leucine + 2 Oxoglutarate  (cytosol)
   Genes: ilvE or tyrB

5. isoleucine transaminase, EC 2.6.1.42
   2 Oxoglutarate + L Isoleucine ⇌ L Glutamate + S 3 Methyl 2 oxopentanoate  (cytosol)
   Genes: ilvE

6. valine transaminase, EC 2.6.1.42
   L Valine + 2 Oxoglutarate ⇌ L Glutamate + 3 Methyl 2 oxobutanoate  (cytosol)
   Genes: ilvE

7. 2 isopropylmalate synthase, EC 4.1.3.12
   3 Methyl 2 oxobutanoate + H2O + Acetyl CoA → H + CoA + 3 Carboxy 3 hydroxy 4 methylpentanoate  (cytosol)
   Genes: leuA

8. 2 isopropylmalate hydratase, EC 4.2.1.33
   2 Isopropylmaleate + H2O ⇌ 3 Carboxy 3 hydroxy 4 methylpentanoate  (cytosol)
   Genes: leuD and leuC

9. dihydroxy acid dehydratase 2 3 dihydroxy 3 methylbutanoate, EC 4.2.1.9
   R 2 3 Dihydroxy 3 methylbutanoate → 3 Methyl 2 oxobutanoate + H2O  (cytosol)
   Genes: ilvD

10. L threonine deaminase
   L Threonine → 2 Oxobutanoate + Ammonium  (cytosol)
   Genes: sdaA or sdaB or tdcB or ilvA

11. 2 aceto 2 hydroxybutanoate synthase, EC 2.2.1.6
   H + 2 Oxobutanoate + Pyruvate → S 2 Aceto 2 hydroxybutanoate + CO2  (cytosol)
   Genes: (ilvI and ilvH) or (ilvN and ilvB)

12. ketol acid reductoisomerase 2 Acetolactate, EC 1.1.1.86
   H + Nicotinamide adenine dinucleotide phosphate reduced + S 2 Aceto 2 hydroxybutanoate ⇌ NADP+ + R 2 3 Dihydroxy 3 methylpentanoate  (cytosol)
   Genes: ilvC

13. Dihydroxy acid dehydratase 2 3 dihydroxy 3 methylpentanoate
   R 2 3 Dihydroxy 3 methylpentanoate → S 3 Methyl 2 oxopentanoate + H2O  (cytosol)
   Genes: ilvD

14. 3 isopropylmalate dehydratase, EC 4.2.1.33
   3 Carboxy 2 hydroxy 4 methylpentanoate ⇌ 2 Isopropylmaleate + H2O  (cytosol)
   Genes: leuD and leuC

15. acetolactate synthase, EC 4.1.3.18
   H + 2 Pyruvate → S 2 Acetolactate + CO2  (cytosol)
   Genes: (ilvI and ilvH) or (ilvN and ilvB)

Genes: leuA, ilvC, leuB, ilvE, ilvD, sdaA, sdaB, tdcB, ilvA, tyrB, ilvI, ilvH, ilvN, ilvB, leuD, leuC